Galactose metabolism - Alpha proteobacterium HIMB59
KEGG pathway apc00052
Organism: Alpha proteobacterium HIMB59 (Prokaryotes > Bacteria > Alphaproteobacteria > unclassified Pelagibacteraceae)
Genes are placed on KEGG's reference pathway by orthology. The organism may not use every step.
Class: Metabolism > Carbohydrate metabolism

## Galactose degradation, Leloir pathway, galactose => alpha-D-glucose-1P (module M00632, partly present)
(1) D-Galactose <=> alpha-D-Galactose (R10619, EC 5.1.3.3). Catalysed by aldose 1-epimerase: HIMB59_00006810.
(2) alpha-D-Galactose => alpha-D-Galactose 1-phosphate. ATP + alpha-D-Galactose <=> ADP + alpha-D-Galactose 1-phosphate (R01092, EC 2.7.1.6). Catalysed by galactokinase: HIMB59_00005430.
(3) alpha-D-Galactose 1-phosphate + UDP-glucose <=> UDP-alpha-D-galactose + D-Glucose 1-phosphate. Reaction R00955. No gene is listed for this step.
(4) UDP-alpha-D-galactose <=> UDP-glucose. UDP-glucose <=> UDP-alpha-D-galactose (R00291, EC 5.1.3.2). Catalysed by UDP-glucose 4-epimerase: HIMB59_00005420.

## Further reactions
  Galactitol => D-Tagatose. Galactitol + NAD+ <=> D-Tagatose + NADH + H+ (R02928, EC 1.1.1.16). Catalysed by galactitol 2-dehydrogenase / sorbitol dehydrogenase: HIMB59_00005670.
  D-Tagatose 6-phosphate <=> D-Tagatose 1,6-bisphosphate. D-Tagatose 6-phosphate + ATP <=> D-Tagatose 1,6-bisphosphate + ADP (R03236, EC 2.7.1.11). Catalysed by ATP-dependent phosphofructokinase / diphosphate-dependent phosphofructokinase: HIMB59_00006390.
